Path2Models BMID000000142390: Fatty acid elongation
Organism: Escherichia coli str. K-12 substr. MDS42
20 reactions and 9 genes.
The model assigns no subsystems; reactions are grouped by the KEGG pathway of their KEGG reaction, so a group may be only a fragment of its pathway. Arrows are two-way because the pipeline did not curate directions.

1. butanoyl-CoA:acetyl-CoA C-butanoyltransferase, EC 2.3.1.155, 2.3.1.16, 2.3.1.9
   CoA + 3-oxohexanoyl-CoA ⇌ acetyl-CoA(4-) + butanoyl-CoA  (intracellular)
   Genes: ECMDS42_1792 or ECMDS42_2352

2. (S)-hydroxyhexanoyl-CoA:NAD+ oxidoreductase, EC 1.1.1.211, 1.1.1.35
   H(+) + NADH(2-) + 3-oxohexanoyl-CoA ⇌ (S)-3-hydroxyhexanoyl-CoA + NAD(+)  (intracellular)
   Genes: ECMDS42_1912 or ECMDS42_3284

3. (S)-Hydroxyhexanoyl-CoA hydro-lyase, EC 4.2.1.-, 4.2.1.17, 4.2.1.74
   H2O + trans-hex-2-enoyl-CoA ⇌ (S)-3-hydroxyhexanoyl-CoA  (intracellular)
   Genes: ECMDS42_1912 or ECMDS42_3284

4. (S)-hydroxyoctanoyl-CoA:NAD+ oxidoreductase, EC 1.1.1.211, 1.1.1.35
   H(+) + NADH(2-) + 3-oxooctanoyl-CoA ⇌ (S)-3-hydroxyoctanoyl-CoA + NAD(+)  (intracellular)
   Genes: ECMDS42_1912 or ECMDS42_3284

5. (S)-Hydroxyoctanoyl-CoA hydro-lyase, EC 4.2.1.17, 4.2.1.74
   H2O + trans-oct-2-enoyl-CoA ⇌ (S)-3-hydroxyoctanoyl-CoA  (intracellular)
   Genes: ECMDS42_1912 or ECMDS42_3284

6. (S)-hydroxydecanoyl-CoA:NAD+ oxidoreductase, EC 1.1.1.211, 1.1.1.35
   H(+) + NADH(2-) + 3-oxodecanoyl-CoA ⇌ (S)-3-hydroxydecanoyl-CoA + NAD(+)  (intracellular)
   Genes: ECMDS42_1912 or ECMDS42_3284

7. (S)-Hydroxydecanoyl-CoA hydro-lyase, EC 4.2.1.17, 4.2.1.74
   H2O + trans-dec-2-enoyl-CoA ⇌ (S)-3-hydroxydecanoyl-CoA  (intracellular)
   Genes: ECMDS42_1912 or ECMDS42_3284

8. (S)-3-hydroxydodecanoyl-CoA:NAD+ oxidoreductase, EC 1.1.1.211, 1.1.1.35
   H(+) + NADH(2-) + 3-oxolauroyl-CoA ⇌ (S)-3-hydroxylauroyl-CoA + NAD(+)  (intracellular)
   Genes: ECMDS42_1912 or ECMDS42_3284

9. (S)-3-Hydroxydodecanoyl-CoA hydro-lyase, EC 4.2.1.17, 4.2.1.74
   H2O + trans-dodec-2-enoyl-CoA(4-) ⇌ (S)-3-hydroxylauroyl-CoA  (intracellular)
   Genes: ECMDS42_1912 or ECMDS42_3284

10. (S)-3-Hydroxytetradecanoyl-CoA:NAD+ oxidoreductase, EC 1.1.1.211, 1.1.1.35
   H(+) + NADH(2-) + 3-oxotetradecanoyl-CoA ⇌ (S)-3-hydroxytetradecanoyl-CoA + NAD(+)  (intracellular)
   Genes: ECMDS42_1912 or ECMDS42_3284

11. (S)-3-Hydroxytetradecanoyl-CoA hydro-lyase, EC 4.2.1.17, 4.2.1.74
   H2O + trans-tetradec-2-enoyl-CoA ⇌ (S)-3-hydroxytetradecanoyl-CoA  (intracellular)
   Genes: ECMDS42_1912 or ECMDS42_3284

12. (S)-3-Hydroxyhexadecanoyl-CoA:NAD+ oxidoreductase, EC 1.1.1.211, 1.1.1.35
   H(+) + NADH(2-) + 3-oxopalmitoyl-CoA(4-) ⇌ NAD(+) + (S)-3-hydroxypalmitoyl-CoA  (intracellular)
   Genes: ECMDS42_1912 or ECMDS42_3284

13. (S)-3-Hydroxyhexadecanoyl-CoA hydro-lyase, EC 4.2.1.17, 4.2.1.74
   H2O + (E)-hexadec-2-enoyl-CoA ⇌ (S)-3-hydroxypalmitoyl-CoA  (intracellular)
   Genes: ECMDS42_1912 or ECMDS42_3284

14. hexadecanoyl-CoA:NADP+ trans-2-oxidoreductase, EC 1.3.1.38, 1.3.1.8
   H(+) + (E)-hexadec-2-enoyl-CoA + NADPH ⇌ NADP(+) + palmitoyl-CoA  (intracellular)
   Genes: ECMDS42_0210

15. trans-Tetradec-2-enoyl-CoA reductase, EC 1.3.1.38, 1.3.1.8
   H(+) + NADPH + trans-tetradec-2-enoyl-CoA ⇌ myristoyl-CoA(4-) + NADP(+)  (intracellular)
   Genes: ECMDS42_0210

16. trans-Dodec-2-enoyl-CoA reductase, EC 1.3.1.38, 1.3.1.8
   H(+) + NADPH + trans-dodec-2-enoyl-CoA(4-) ⇌ lauroyl-CoA(4-) + NADP(+)  (intracellular)
   Genes: ECMDS42_0210

17. trans-Dec-2-enoyl-CoA reductase, EC 1.3.1.38, 1.3.1.8
   H(+) + trans-dec-2-enoyl-CoA + NADPH ⇌ decanoyl-CoA + NADP(+)  (intracellular)
   Genes: ECMDS42_0210

18. trans-Oct-2-enoyl-CoA reductase, EC 1.3.1.38, 1.3.1.8
   H(+) + NADPH + trans-oct-2-enoyl-CoA ⇌ octanoyl-CoA(4-) + NADP(+)  (intracellular)
   Genes: ECMDS42_0210

19. trans-Hex-2-enoyl-CoA reductase, EC 1.3.1.38, 1.3.1.8
   H(+) + NADPH + trans-hex-2-enoyl-CoA ⇌ NADP(+) + hexanoyl-CoA  (intracellular)
   Genes: ECMDS42_0210

20. Palmitoyl-CoA hydrolase, EC 3.1.2.2, 3.1.2.22
   H2O + palmitoyl-CoA ⇌ H(+) + palmitate + CoA  (intracellular)
   Genes: ECMDS42_1048 or ECMDS42_0351 or ECMDS42_0393 or ECMDS42_1479